Generated by homology with MetaCyc database (JunGeng/Microbiota-D3): succinate fermentation to butanoate
Organism: Anaerostipes caccae L1-92
3 reactions and 9 genes.

1. 4-hydroxybutyrate dehydrogenase;succinate semialdehyde reductase, EC 1.1.1.61
   NADH + H+ + succinate semialdehyde => 4-hydroxybutanoate + NAD+  (system)
   Genes: WP_006565677.1

2. 4-hydroxybutyrate coenzyme A transferase;4-hydroxybutyrate CoA-transferase
   4-hydroxybutanoate + acetyl-CoA => 4-hydroxybutanoyl-CoA + acetate  (system)
   Genes: WP_006566634.1 or WP_039946135.1

3. butyryl-CoA dehydrogenase;butanoyl-CoA dehydrogenase, EC 1.3.8.1
   butanoyl-CoA + ETF-Oxidized + H+ <=> crotonyl-CoA + ETF-Reduced  (system)
   Genes: WP_006565764.1 or LCQ53_RS12145 or WP_006566031.1 or LCQ53_RS16040 or LCQ53_RS06520 or WP_006568758.1
   Evidence: PMID 13130521, 13319294, 13130522, 7601336

Genes: WP_006566634.1, WP_039946135.1, WP_006565677.1, WP_006565764.1, LCQ53_RS12145, WP_006566031.1, LCQ53_RS16040, LCQ53_RS06520, WP_006568758.1